Cysteine and methionine metabolism in an organism or community that the file does not name
Subsystem of gapfilled_cpd10516_c0 (C-CoMP-STC/GEM-mit1002), a genome-scale metabolic model of an organism or community that the file does not name. It holds 17 reactions and 20 genes.
The model file names no subsystems; reactions are grouped by the subsystem or pathway that their identifiers have in BiGG, VMH, KEGG or MetaCyc, so a group may be only a fragment of its pathway.

1. acetyl-CoA:L-serine O-acetyltransferase, EC 2.3.1.30
   Acetyl-CoA + L-Serine → CoA + O-Acetyl-L-serine  (cytosol)
   Genes: 148 or 1023 or 2707

2. O3-acetyl-L-serine:hydrogen-sulfide 2-amino-2-carboxyethyltransferase, EC 2.5.1.47, 2.5.1.65
   H2S + O-Acetyl-L-serine → Acetate + L-Cysteine  (cytosol)
   Genes: 2152

3. L-Cysteine:2-oxoglutarate aminotransferase, EC 2.6.1.1, 2.6.1.3
   2-Oxoglutarate + L-Cysteine ⇌ L-Glutamate + Mercaptopyruvate  (cytosol)
   Genes: 2073 or 2183

4. 3-Sulfino-L-alanine:2-oxoglutarate aminotransferase, EC 2.6.1.1
   2-Oxoglutarate + 3-Sulfinoalanine ⇌ L-Glutamate + 3-Sulfinopyruvate  (cytosol)

5. O-Succinyl-L-homoserine succinate-lyase (adding cysteine), EC 2.5.1.48, 4.2.99.9
   L-Cysteine + O-Succinyl-L-homoserine ⇌ Succinate + H+ + (2R)-2-azaniumyl-4-{[(2R)-2-azaniumyl-2-carboxylatoethyl]sulfanyl}butanoate  (cytosol)
   Genes: 2180 or 3053

6. Methylthioadenosine methylthioribohydrolase, EC 3.2.2.16, 3.2.2.9
   H2O + 5-Methylthioadenosine ⇌ Adenine + 5-Methylthio-D-ribose  (cytosol)
   Genes: (3767 or 3037) and (3767 or 3037)

7. S-Adenosyl-L-homocysteine homocysteinylribohydrolase, EC 3.2.2.9
   H2O + S-Adenosyl-homocysteine ⇌ Adenine + S-Ribosylhomocysteine  (cytosol)
   Genes: 3767 or 3037

8. Acetyl-CoA:L-homoserine O-acetyltransferase, EC 2.3.1.31
   Acetyl-CoA + L-Homoserine → CoA + O-Acetyl-L-homoserine  (cytosol)
   Genes: 1397

9. O-acetyl-L-homoserine acetate-lyase (L-homocysteine forming)
   H2S2O3 + O-Acetyl-L-homoserine + trdrd → Acetate + H+ + Sulfite + Homocysteine + trdox  (cytosol)
   Genes: 2180 or 3053

10. 5-Methyltetrahydropteroyltri-L-glutamate:L-homocysteine S-methyltransferase, EC 2.1.1.14
   Homocysteine + 5-Methyltetrahydropteroyltri-L-glutamate ⇌ L-Methionine + Tetrahydropteroyltri-L-glutamate  (cytosol)
   Genes: 2265

11. ATP:L-methionine S-adenosyltransferase, EC 2.5.1.6
   H2O + ATP + L-Methionine → Phosphate + PPi + S-Adenosyl-L-methionine + H+  (cytosol)
   Genes: 838

12. L-methionine:oxidized-thioredoxin S-oxidoreductase, EC 1.8.4.13, 1.8.4.14
   H2O + L-Methionine + trdox ⇌ L-Methionine S-oxide + trdrd  (cytosol)
   Genes: 1942 or 3315 or 2968

13. 5-Methyltetrahydrofolate:L-homocysteine S-methyltransferase, EC 2.1.1.13
   Homocysteine + 5-Methyltetrahydrofolate ⇌ L-Methionine + Tetrahydrofolate  (cytosol)
   Genes: 1086 or 1085

14. S-Adenosyl-L-homocysteine hydrolase, EC 3.3.1.1
   H2O + S-Adenosyl-homocysteine ⇌ Homocysteine + Adenosine  (cytosol)
   Genes: 3168

15. O-acetyl-L-homoserine:hydrogen sulfide S-(3-amino-3-carboxypropyl)transferase, EC 2.5.1.49, 4.2.99.10
   H2S + O-Acetyl-L-homoserine → Acetate + Homocysteine  (cytosol)
   Genes: 2180 or 3053

16. Succinyl-CoA:L-homoserine O-succinyltransferase, EC 2.3.1.46
   Succinyl-CoA + L-Homoserine → CoA + O-Succinyl-L-homoserine  (cytosol)
   Genes: 1084

17. O4-succinyl-L-homoserine:hydrogen sulfide S-(3-amino-3-carboxypropyl)transferase, EC 2.5.1.-, 2.5.1.48
   H2S + O-Succinyl-L-homoserine → Succinate + Homocysteine  (cytosol)
   Genes: 2180 or 3053